Phenylalanine, tyrosine and tryptophan biosynthesis in Francisella tularensis subsp. novicida U112
Subsystem of Francisella tularensis subsp. novicida U112 (ModelSEED/ProjectNotebooks), a genome-scale metabolic model of Francisella tularensis subsp. novicida U112. It holds 16 reactions and 17 genes.
The model file names no subsystems; reactions are grouped by the subsystem or pathway that their identifiers have in BiGG, VMH, KEGG or MetaCyc, so a group may be only a fragment of its pathway.

reaction | equation | compartment | EC | gene rule | PMID
Shikimate:NADP+ 5-oxidoreductase | NADP + Shikimate <-> H+ + NADPH + 3-Dehydroshikimate | cytosol | 1.1.1.25, 1.1.1.282 | peg_76 or peg_503 | -
ATP:shikimate 3-phosphotransferase | Shikimate + ATP <-> 3-phosphoshikimate + ADP | cytosol | 2.7.1.71 | peg_1123 | -
Phosphoenolpyruvate:3-phosphoshikimate | 3-phosphoshikimate + Phosphoenolpyruvate <-> H+ + Phosphate + 5-O--1-Carboxyvinyl-3-phosphoshikimate | cytosol | 2.5.1.19 | peg_1080 | -
5-O-(1-Carboxyvinyl)-3-phosphoshikimate phosphate-lyase | 5-O--1-Carboxyvinyl-3-phosphoshikimate -> H+ + Chorismate + Phosphate | cytosol | 4.2.3.5 | peg_402 | -
Chorismate pyruvate-lyase (amino-accepting) | Chorismate + NH3 -> H2O + H+ + Pyruvate + Anthranilate | cytosol | 4.1.3.27 | peg_1744 and peg_1743 | -
N-(5-Phospho-D-ribosyl)anthranilate:pyrophosphate | PRPP + Anthranilate -> N-5-phosphoribosyl-anthranilate + PPi | cytosol | 2.4.2.18 | peg_1742 | -
N-(5-Phospho-beta-D-ribosyl)anthranilate ketol-isomerase | N-5-phosphoribosyl-anthranilate <-> 1-(2-carboxyphenylamino)-1-deoxyribulose 5-phosphate | cytosol | 5.3.1.24 | peg_1736 | -
1-(2-Carboxyphenylamino)-1-deoxy-D-ribulose-5-phosphate | H+ + 1-(2-carboxyphenylamino)-1-deoxyribulose 5-phosphate -> H2O + CO2 + Indoleglycerol phosphate | cytosol | 4.1.1.48 | peg_1736 | -
(1S,2R)-1-C-(indol-3-yl)glycerol 3-phosphate | Indoleglycerol phosphate <-> indol + Glyceraldehyde3-phosphate | cytosol | 4.1.2.8, 4.2.1.20 | peg_1705 and peg_1704 | -
L-Serine hydro-lyase (adding indoleglycerol-phosphate) | L-Serine + indol <-> H2O + L-Tryptophan | cytosol | 4.2.1.122, 4.2.1.20 | peg_1705 and peg_1704 | -
Chorismate pyruvate-lyase (amino-accepting) | Chorismate + L-Glutamine -> H+ + Pyruvate + Anthranilate + L-Glutamate | cytosol | 4.1.3.27 | peg_1744 and peg_1743 | -
Chorismate pyruvatemutase | Chorismate -> Prephenate | cytosol | 5.4.99.5 | peg_33 or peg_349 | -
Prephenate hydro-lyase (decarboxylating) | H+ + Prephenate -> H2O + Phenylpyruvate + CO2 | cytosol | 4.2.1.51, 4.2.1.91 | peg_740 | -
Phosphoenolpyruvate:D-erythrose-4-phosphate | H2O + D-Erythrose4-phosphate + Phosphoenolpyruvate -> H+ + Phosphate + DAHP | cytosol | 2.5.1.54, 4.1.2.15 | peg_33 or peg_834 | -
2-Dehydro-3-deoxy-D-arabino-heptonate 7-phosphate phosphate-lyase | DAHP -> 5-Dehydroquinate + H+ + Phosphate | cytosol | 4.2.3.4 | peg_1122 | -
3-Dehydroquinate hydro-lyase | 5-Dehydroquinate -> H2O + 3-Dehydroshikimate | cytosol | 4.2.1.10 | peg_554 | -

Genes: peg_1744, peg_1743, peg_1742, peg_1736, peg_740, peg_33, peg_349, peg_402, peg_1705, peg_1704, peg_76, peg_503, peg_1123, peg_554, peg_1122, peg_1080, peg_834